# Metabolic pathways - Pogona vitticeps (central bearded dragon) (part 9 of 14)
KEGG pathway pvt01100
Organism: Pogona vitticeps (central bearded dragon) (Eukaryotes > Animals > Reptiles > Squamata)
Genes are placed on KEGG's reference pathway by orthology. The organism may not use every step.

[Further reactions]
Deoxyguanosine <=> dGMP. dGMP + H2O <=> Deoxyguanosine + Orthophosphate (R01968, EC 3.1.3.5, 3.1.3.89). Catalysed by 5'-nucleotidase: NT5DC4, NT5C1B, 110076563, NT5C2, NT5C1A, NT5M; 5'-deoxynucleotidase: HDDC2 (110077570); 5'-nucleotidase: NT5E.
Deoxyguanosine <=> Guanine. Deoxyguanosine + Orthophosphate <=> Guanine + 2-Deoxy-D-ribose 1-phosphate (R01969, EC 2.4.2.1). Catalysed by purine-nucleoside phosphorylase: PNP, 110090826.
Dihydrofolate <=> Folate. Dihydrofolate + NAD+ <=> Folate + NADH + H+ (R02235, EC 1.5.1.3). Catalysed by dihydrofolate reductase: DHFR.
Folate <=> Tetrahydrofolate. Tetrahydrofolate + 2 NAD+ <=> Folate + 2 NADH + 2 H+ (R00937, EC 1.5.1.3). Catalysed by dihydrofolate reductase: DHFR.
Tetrahydrofolate <=> 10-Formyltetrahydrofolate. 10-Formyltetrahydrofolate + NADP+ + H2O <=> Tetrahydrofolate + CO2 + NADPH + H+ (R00941, EC 1.5.1.6). Catalysed by formyltetrahydrofolate dehydrogenase: ALDH1L2 (110084777).
5,10-Methylenetetrahydrofolate <=> 5-Methyltetrahydrofolate. 5-Methyltetrahydrofolate + NADP+ <=> 5,10-Methylenetetrahydrofolate + NADPH + H+ (R01224, EC 1.5.1.53). Catalysed by methylenetetrahydrofolate reductase (NADPH): MTHFR (110073216).
Tetrahydrofolate <=> Folinic acid. Folinic acid + L-Glutamate <=> Tetrahydrofolate + N-Formyl-L-glutamate (R03189, EC 2.1.2.5). Catalysed by glutamate formiminotransferase / formiminotetrahydrofolate cyclodeaminase: FTCD.
Folinic acid <=> 5,10-Methenyltetrahydrofolate. ATP + Folinic acid + H+ <=> ADP + Orthophosphate + 5,10-Methenyltetrahydrofolate (R02301, EC 6.3.3.2). Catalysed by 5-formyltetrahydrofolate cyclo-ligase: MTHFS (110072935).
5,10-Methenyltetrahydrofolate <=> 5-Formiminotetrahydrofolate. 5-Formiminotetrahydrofolate + H+ <=> 5,10-Methenyltetrahydrofolate + Ammonia (R02302, EC 4.3.1.4). Catalysed by glutamate formiminotransferase / formiminotetrahydrofolate cyclodeaminase: FTCD.
Tetrahydrofolate <=> 5,10-Methenyltetrahydrofolate. 5'-Phosphoribosylglycinamide + 5,10-Methenyltetrahydrofolate + H2O <=> 5'-Phosphoribosyl-N-formylglycinamide + Tetrahydrofolate (R04326, EC 2.1.2.2). Catalysed by phosphoribosylamine--glycine ligase / phosphoribosylglycinamide formyltransferase / phosphoribosylformylglycinamidine cyclo-ligase: GART, 110080394.
Folate <=> Tetrahydrofolate. Tetrahydrofolate + 2 NADP+ <=> Folate + 2 NADPH + 2 H+ (R00940, EC 1.5.1.3). Catalysed by dihydrofolate reductase: DHFR.
Dihydrofolate <=> Folate. Dihydrofolate + NADP+ <=> Folate + NADPH + H+ (R02236, EC 1.5.1.3). Catalysed by dihydrofolate reductase: DHFR.
L-Methionine <=> 4-Methylthio-2-oxobutanoic acid. L-Methionine + H2O + Oxygen <=> 4-Methylthio-2-oxobutanoic acid + Ammonia + Hydrogen peroxide (R00648, EC 1.4.3.2). Catalysed by L-amino-acid oxidase: 110071372, 110088018, 110088019, 110088021, 110088022.
Methanethiol <=> Hydrogen sulfide. Methanethiol + Oxygen + H2O <=> Hydrogen sulfide + Formaldehyde + Hydrogen peroxide (R01851, EC 1.8.3.4). Catalysed by methanethiol oxidase: 110081435, 110081523.
Thiosulfate <=> Sulfite. Thiosulfate + Cyanide ion <=> Sulfite + Thiocyanate (R01931, EC 2.8.1.1). Catalysed by thiosulfate/3-mercaptopyruvate sulfurtransferase: MPST, TST.
ADP <=> AMP. ADP + H2O <=> AMP + Orthophosphate (R00122, EC 3.6.1.5). Catalysed by apyrase: ENTPD3, ENTPD8, ENTPD1.
AMP <=> Adenosine. ATP + Adenosine <=> ADP + AMP (R00185, EC 2.7.1.20). Catalysed by adenosine kinase: ADK (110077800).
Adenosine <=> Adenine. Adenosine + Orthophosphate <=> Adenine + alpha-D-Ribose 1-phosphate (R01561, EC 2.4.2.1). Catalysed by purine-nucleoside phosphorylase: PNP, 110090826; purine-nucleoside/S-methyl-5'-thioadenosine phosphorylase / adenosine deaminase: LACC1.
AMP <=> Adenine. AMP + Diphosphate <=> Adenine + 5-Phospho-alpha-D-ribose 1-diphosphate (R00190, EC 2.4.2.7). Catalysed by adenine phosphoribosyltransferase: APRT (110076342).
P1,P4-Bis(5'-adenosyl)tetraphosphate <=> ATP. P1,P4-Bis(5'-adenosyl)tetraphosphate + H2O <=> ATP + AMP (R00184, EC 3.6.1.17). Catalysed by bis(5'-nucleosidyl)-tetraphosphatase: NUDT2 (110080485).
ATP <=> AMP. ATP + H2O <=> AMP + Diphosphate (R00087, EC 3.6.1.9). Catalysed by ectonucleotide pyrophosphatase/phosphodiesterase family member 1/3: ENPP1, ENPP3.
ATP <=> 3',5'-Cyclic AMP. ATP <=> 3',5'-Cyclic AMP + Diphosphate (R00089, EC 4.6.1.1). Catalysed by adenylate cyclase 1: ADCY1; adenylate cyclase 2: ADCY2; adenylate cyclase 3: ADCY3; adenylate cyclase 4: ADCY4; adenylate cyclase 5: ADCY5; adenylate cyclase 6: ADCY6; adenylate cyclase 7: ADCY7; adenylate cyclase 8: ADCY8; adenylate cyclase 9: ADCY9; adenylate cyclase 10: ADCY10.
3',5'-Cyclic AMP <=> AMP. 3',5'-Cyclic AMP + H2O <=> AMP (R00191, EC 3.1.4.17, 3.1.4.53). Catalysed by cAMP-specific phosphodiesterase 4: PDE4C (110072583), PDE4A (110081727), PDE4B (110085681), PDE4D (110088665); cGMP-inhibited 3',5'-cyclic phosphodiesterase B: PDE3B; dual 3',5'-cyclic-AMP and -GMP phosphodiesterase 11: PDE11A; calcium/calmodulin-dependent 3',5'-cyclic nucleotide phosphodiesterase: PDE1B, 110083215, PDE1C, PDE1A, 110088757; cGMP-dependent 3',5'-cyclic phosphodiesterase: PDE2A; high affinity cAMP-specific 3',5'-cyclic phosphodiesterase 7: PDE7B (110071820), PDE7A (110089091); high affinity cAMP-specific and IBMX-insensitive 3',5'-cyclic phosphodiesterase 8: PDE8A (110077276), PDE8B (110084595); cAMP and cAMP-inhibited cGMP 3',5'-cyclic phosphodiesterase 10: PDE10A; cGMP-inhibited 3',5'-cyclic phosphodiesterase A: PDE3A.
dATP <=> dADP. dATP + Pyruvate <=> dADP + Phosphoenolpyruvate (R01138, EC 2.7.1.40). Catalysed by pyruvate kinase: PKM; pyruvate kinase isozymes R/L: PKLR.
dADP <=> dAMP. ATP + dAMP <=> ADP + dADP (R01547, EC 2.7.4.3). Catalysed by adenylate kinase: AK1, AK5, AK8, AK7, ALKBH7, AK2, 110084419, AK4; adenylate kinase: AK6; adenylate/nucleoside-diphosphate kinase: AK9.
dAMP <=> Deoxyadenosine. dAMP + H2O <=> Deoxyadenosine + Orthophosphate (R02088, EC 3.1.3.5, 3.1.3.89). Catalysed by 5'-nucleotidase: NT5DC4, NT5C1B, 110076563, NT5C2, NT5C1A, NT5M; 5'-deoxynucleotidase: HDDC2; 5'-nucleotidase: NT5E.
Deoxyadenosine <=> Deoxyinosine. Deoxyadenosine + H2O <=> Deoxyinosine + Ammonia (R02556, EC 3.5.4.4). Catalysed by adenosine deaminase: ADA; adenosine deaminase CECR1: ADA2.
Deoxyadenosine <=> Adenine. Deoxyadenosine + Orthophosphate <=> Adenine + 2-Deoxy-D-ribose 1-phosphate (R02557, EC 2.4.2.1). Catalysed by purine-nucleoside phosphorylase: PNP, 110090826.
dAMP <=> Deoxyadenosine. ATP + Deoxyadenosine <=> ADP + dAMP (R02089, EC 2.7.1.76). Catalysed by deoxycitidine/deoxyadenosine/deoxyguanosine kinase: 110073482, DCK.
Sulfite <=> Sulfate. Sulfite + Oxygen + H2O <=> Sulfate + Hydrogen peroxide (R00533, EC 1.8.3.1). Catalysed by sulfite oxidase: SUOX (110073499).
Hydrogen sulfide <=> S-Sulfanylglutathione. Hydrogen sulfide + Glutathione + Quinone <=> S-Sulfanylglutathione + Hydroquinone (R11929, EC 1.8.5.8). Catalysed by eukaryotic sulfide quinone oxidoreductase: SQOR (110077232).
S-Sulfanylglutathione <=> Sulfite. S-Sulfanylglutathione + Oxygen + H2O <=> Glutathione + Sulfite (R08678, EC 1.13.11.18). Catalysed by sulfur dioxygenase: ETHE1 (110089614).
Cob(I)yrinate a,c diamide <=> Adenosyl cobyrinate a,c diamide. Cob(I)yrinate a,c diamide + ATP <=> Adenosyl cobyrinate a,c diamide + Triphosphate (R05220, EC 2.5.1.17). Catalysed by cob(I)alamin adenosyltransferase: MMAB.
1-(5'-Phosphoribosyl)-5-amino-4-imidazolecarboxamide <=> 5-Amino-4-imidazolecarboxyamide. 1-(5'-Phosphoribosyl)-5-amino-4-imidazolecarboxamide + Diphosphate <=> 5-Amino-4-imidazolecarboxyamide + 5-Phospho-alpha-D-ribose 1-diphosphate (R04378, EC 2.4.2.7). Catalysed by adenine phosphoribosyltransferase: APRT.
Hypoxanthine <=> Deoxyinosine. Deoxyinosine + Orthophosphate <=> Hypoxanthine + 2-Deoxy-D-ribose 1-phosphate (R02748, EC 2.4.2.1). Catalysed by purine-nucleoside phosphorylase: PNP, 110090826.
IMP <=> Hypoxanthine. IMP + Diphosphate <=> Hypoxanthine + 5-Phospho-alpha-D-ribose 1-diphosphate (R01132, EC 2.4.2.8). Catalysed by hypoxanthine phosphoribosyltransferase: HPRT1.
IMP <=> GMP. IMP + Ammonia + NADP+ <=> GMP + NADPH + H+ (R01134, EC 1.7.1.7). Catalysed by GMP reductase: GMPR (110081695), GMPR2 (110088277).
Dimethylallyl diphosphate <=> tRNA containing 6-isopentenyladenosine. Dimethylallyl diphosphate + tRNA adenine <=> Diphosphate + tRNA containing 6-isopentenyladenosine (R01122, EC 2.5.1.75). Catalysed by tRNA dimethylallyltransferase: TRIT1 (110082795).
3-Methyl-2-oxobutanoic acid <=> [Dihydrolipoyllysine-residue (2-methylpropanoyl)transferase] S-(2-methylpropanoyl)dihydrolipoyllysine. 3-Methyl-2-oxobutanoic acid + Enzyme N6-(lipoyl)lysine <=> [Dihydrolipoyllysine-residue (2-methylpropanoyl)transferase] S-(2-methylpropanoyl)dihydrolipoyllysine + CO2 (R01701, EC 1.2.4.4). Catalysed by 2-oxoisovalerate dehydrogenase E1 component subunit alpha: BCKDHA; 2-oxoisovalerate dehydrogenase E1 component subunit beta: BCKDHB.
2-Oxobutanoate <=> 2-(alpha-Hydroxypropyl)thiamine diphosphate. 2-Oxobutanoate + Thiamin diphosphate <=> 2-(alpha-Hydroxypropyl)thiamine diphosphate + CO2 (R10996, EC 1.2.4.4). Catalysed by 2-oxoisovalerate dehydrogenase E1 component subunit alpha: BCKDHA; 2-oxoisovalerate dehydrogenase E1 component subunit beta: BCKDHB.
2-(alpha-Hydroxypropyl)thiamine diphosphate <=> Enzyme N6-(S-propyldihydrolipoyl)lysine. 2-(alpha-Hydroxypropyl)thiamine diphosphate + Enzyme N6-(lipoyl)lysine <=> Enzyme N6-(S-propyldihydrolipoyl)lysine + Thiamin diphosphate (R10997, EC 1.2.4.4). Catalysed by 2-oxoisovalerate dehydrogenase E1 component subunit alpha: BCKDHA; 2-oxoisovalerate dehydrogenase E1 component subunit beta: BCKDHB.
(S)-3-Methyl-2-oxopentanoic acid <=> [Dihydrolipoyllysine-residue (2-methylpropanoyl)transferase] S-(2-methylbutanoyl)dihydrolipoyllysine. (S)-3-Methyl-2-oxopentanoic acid + Enzyme N6-(lipoyl)lysine <=> [Dihydrolipoyllysine-residue (2-methylpropanoyl)transferase] S-(2-methylbutanoyl)dihydrolipoyllysine + CO2 (R04225, EC 1.2.4.4). Catalysed by 2-oxoisovalerate dehydrogenase E1 component subunit alpha: BCKDHA; 2-oxoisovalerate dehydrogenase E1 component subunit beta: BCKDHB.
(S)-2-Methylbutanoyl-CoA <=> [Dihydrolipoyllysine-residue (2-methylpropanoyl)transferase] S-(2-methylbutanoyl)dihydrolipoyllysine. (S)-2-Methylbutanoyl-CoA + Enzyme N6-(dihydrolipoyl)lysine <=> CoA + [Dihydrolipoyllysine-residue (2-methylpropanoyl)transferase] S-(2-methylbutanoyl)dihydrolipoyllysine (R03174, EC 2.3.1.168). Catalysed by 2-oxoisovalerate dehydrogenase E2 component (dihydrolipoyl transacylase): DBT.
D-Fructose <=> D-Fructose 6-phosphate. ATP + D-Fructose <=> ADP + D-Fructose 6-phosphate (R00760, EC 2.7.1.1). Catalysed by hexokinase: 110072091, HK3, 110086784, 110086798.
D-Fructose <=> D-Fructose 1-phosphate. ATP + D-Fructose <=> ADP + D-Fructose 1-phosphate (R00866, EC 2.7.1.3). Catalysed by ketohexokinase: KHK (110086983).
D-Fructose 1-phosphate <=> Glycerone phosphate. D-Fructose 1-phosphate <=> Glycerone phosphate + D-Glyceraldehyde (R02568, EC 4.1.2.13). Catalysed by fructose-bisphosphate aldolase, class I: ALDOB, ALDOA, ALDOC.
alpha-D-Glucose <=> beta-D-Glucose (R01602, EC 5.1.3.3). Catalysed by aldose 1-epimerase: GALM.
beta-D-Glucose <=> beta-D-Glucose 6-phosphate. ATP + beta-D-Glucose <=> ADP + beta-D-Glucose 6-phosphate (R01600, EC 2.7.1.1, 2.7.1.2). Catalysed by hexokinase: 110072091, HK3, 110086784, 110086798; glucokinase: GCK.
beta-D-Glucose <=> beta-D-Glucose 6-phosphate. beta-D-Glucose + ADP <=> beta-D-Glucose 6-phosphate + AMP (R09086, EC 2.7.1.147). Catalysed by ADP-dependent glucokinase: ADPGK.
alpha-D-Glucose <=> Dextrin. Dextrin + H2O <=> D-Glucose + Dextrin (R01791, EC 3.2.1.3). Catalysed by maltase-glucoamylase: SI (110085330).
alpha-D-Glucose 6-phosphate <=> alpha-D-Glucose. alpha-D-Glucose 6-phosphate + H2O <=> alpha-D-Glucose + Orthophosphate (R01788, EC 3.1.3.9). Catalysed by glucose-6-phosphatase: G6PC2 (110076912), G6PC3 (110079146), 110080299, 110080313.
(Man)1 (Ser/Thr)1 <=> (GlcNAc)1 (Man)1 (Ser/Thr)1. UDP-N-acetyl-D-glucosamine + G13027 <=> UDP + G13026 (R07619, EC 2.4.1.-). Catalysed by beta-1,2-N-acetylglucosaminyltransferase: POMGNT1 (110073782).
(GlcNAc)1 (Man)1 (Ser/Thr)1 <=> (GlcNAc)2 (Man)1 (Ser/Thr)1. UDP-N-acetyl-D-glucosamine + G13026 <=> UDP + G13028 (R07621, EC 2.4.1.-). Catalysed by mannosyl alpha-1,6-glycoprotein beta-1,6-N-acetyl-glucosaminyltransferase, isozyme B: MGAT5B.
CTP <=> CMP. CTP + H2O <=> CMP + Diphosphate (R00515, EC 3.6.1.9, 3.6.1.-). Catalysed by ectonucleotide pyrophosphatase/phosphodiesterase family member 1/3: ENPP1, ENPP3; putative bifunctional nucleoside triphosphate pyrophosphatase / methyltransferase: ASMTL (110089752).
CMP <=> Cytidine. CMP + H2O <=> Cytidine + Orthophosphate (R00511, EC 3.1.3.5, 3.1.3.91). Catalysed by 5'-nucleotidase: NT5DC4, NT5C1B, 110076563, NT5C2, NT5C1A, NT5M; 5'-nucleotidase: NT5E; 7-methylguanosine nucleotidase: 110082042, NT5C3A (110088762), NT5C3B (110088989).
Cytidine <=> Uridine. Cytidine + H2O <=> Uridine + Ammonia (R01878, EC 3.5.4.5). Catalysed by cytidine deaminase: CDA (110070863).
Malonate <=> Malonyl-CoA. ATP + Malonate + CoA <=> AMP + Diphosphate + Malonyl-CoA (R12300, EC 6.2.1.76, 6.2.1.-). Catalysed by malonyl-CoA/methylmalonyl-CoA synthetase: ACSF3.
Uracil <=> Pseudouridine 5'-phosphate. Uracil + D-Ribose 5-phosphate <=> Pseudouridine 5'-phosphate + H2O (R01055, EC 4.2.1.70). Catalysed by pseudouridylate synthase / pseudouridine kinase: 110082704.
CMP <=> Cytidine. ATP + Cytidine <=> ADP + CMP (R00513, EC 2.7.1.48). Catalysed by uridine kinase: UCK1 (110079601), 110086994, UCKL1 (110089376), UCK2 (110089739).
CMP <=> Cytidine. UTP + Cytidine <=> UDP + CMP (R00516). Catalysed by uridine kinase: UCK1, 110086994, UCKL1, UCK2.
CMP <=> Cytidine. GTP + Cytidine <=> GDP + CMP (R00517, EC 2.7.1.48). Catalysed by uridine kinase: UCK1, 110086994, UCKL1, UCK2.
CMP <=> Cytidine. dATP + Cytidine <=> dADP + CMP (R01548). Catalysed by uridine kinase: UCK1, 110086994, UCKL1, UCK2.
CMP <=> Cytidine. dGTP + Cytidine <=> dGDP + CMP (R02091). Catalysed by uridine kinase: UCK1, 110086994, UCKL1, UCK2.
CMP <=> Cytidine. dCTP + Cytidine <=> dCDP + CMP (R02371). Catalysed by uridine kinase: UCK1, 110086994, UCKL1, UCK2.
CMP <=> Cytidine. dUTP + Cytidine <=> dUDP + CMP (R02372). Catalysed by uridine kinase: UCK1, 110086994, UCKL1, UCK2.
CTP <=> CDP. CTP + H2O <=> CDP + Orthophosphate (R00569, EC 3.6.1.5). Catalysed by apyrase: ENTPD3, ENTPD8, ENTPD1.
CDP <=> CMP. ATP + CMP <=> ADP + CDP (R00512, EC 2.7.4.14). Catalysed by UMP-CMP kinase: CMPK1; UMP-CMP kinase 2, mitochondrial: CMPK2.
CDP <=> CMP. CDP + H2O <=> CMP + Orthophosphate (R00514, EC 3.6.1.5). Catalysed by apyrase: ENTPD3, ENTPD8, ENTPD1.
dCTP <=> dCMP. dCTP + H2O <=> dCMP + Diphosphate (R01668, EC 3.6.1.12). Catalysed by dCTP diphosphatase: DCTPP1 (110090066).
UTP <=> UDP. UTP + H2O <=> UDP + Orthophosphate (R00159, EC 3.6.1.5). Catalysed by apyrase: ENTPD3, ENTPD8, ENTPD1.
dUDP <=> dUMP. ATP + dUMP <=> ADP + dUDP (R02098, EC 2.7.4.9). Catalysed by dTMP kinase: DTYMK.
dUMP <=> dCMP. dCMP + H2O <=> dUMP + Ammonia (R01663, EC 3.5.4.12). Catalysed by dCMP deaminase: DCTD (110084021).
L-Lysine + Biotin <=> Biocytin. Biocytin + H2O <=> Biotin + L-Lysine (R01077, EC 3.5.1.12). Catalysed by biotinidase: BTD (110072153).
D-Proline <=> 1-Pyrroline-2-carboxylate. D-Proline + Oxygen <=> 1-Pyrroline-2-carboxylate + Hydrogen peroxide (R02894, EC 1.4.3.3). Catalysed by D-amino-acid oxidase: DAO.
Cadaverine <=> 5-Aminopentanal. Cadaverine + H2O + Oxygen <=> 5-Aminopentanal + Ammonia + Hydrogen peroxide (R06740, EC 1.4.3.21). Catalysed by primary-amine oxidase: AOC3 (110080289), 110080305, 110080308.
(S)-2,3,4,5-Tetrahydropyridine-2-carboxylate <=> L-Pipecolate. L-Pipecolate + Oxygen <=> (S)-2,3,4,5-Tetrahydropyridine-2-carboxylate + Hydrogen peroxide (R02204, EC 1.5.3.7). Catalysed by sarcosine oxidase / L-pipecolate oxidase: PIPOX.
D-Serine <=> Pyruvate. D-Serine <=> Pyruvate + Ammonia (R00221, EC 4.3.1.18). Catalysed by D-serine ammonia-lyase: 110091501.
L-Serine <=> Dehydroalanine. L-Serine <=> Dehydroalanine + H2O (R00590, EC 4.3.1.17). Catalysed by L-serine/L-threonine ammonia-lyase: SDS, SDSL, 110086281.
L-Serine <=> L-Cysteine. L-Serine + Hydrogen sulfide <=> L-Cysteine + H2O (R00891, EC 4.2.1.22). Catalysed by cystathionine beta-synthase: 110074034, 110074069.
L-Serine <=> 5,10-Methylenetetrahydromethanopterin. L-Serine + 5,6,7,8-Tetrahydromethanopterin <=> 5,10-Methylenetetrahydromethanopterin + Glycine + H2O (R09099, EC 2.1.2.1). Catalysed by glycine hydroxymethyltransferase: SHMT2, SHMT1.
Chitin <=> N-Acetyl-D-glucosamine. Chitin + H2O <=> N-Acetyl-D-glucosamine + Chitin (R01206, EC 3.2.1.14). Catalysed by chitinase: 110073322, 110079683, 110079691, 110080680, 110080707, 110081382.
N-Acetyl-D-glucosamine <=> N-Acetyl-D-mannosamine (R01207, EC 5.1.3.8). Catalysed by N-acylglucosamine 2-epimerase: RENBP (110078635).
Chitin <=> Chitobiose. Chitin + H2O <=> Chitobiose + Chitin (R02334, EC 3.2.1.14). Catalysed by chitinase: 110073322, 110079683, 110079691, 110080680, 110080707, 110081382.
Chitobiose <=> N-Acetyl-D-glucosamine. Chitobiose + H2O <=> 2 N-Acetyl-D-glucosamine (R00022, EC 3.2.1.52). Catalysed by hexosaminidase: HEXA, HEXB.
Uroporphyrinogen I <=> Coproporphyrinogen I. Uroporphyrinogen I <=> Coproporphyrinogen I + 4 CO2 (R04972, EC 4.1.1.37). Catalysed by uroporphyrinogen decarboxylase: UROD.
Heme <=> Biliverdin. Heme + 3 [Reduced NADPH---hemoprotein reductase] + 3 Oxygen <=> Biliverdin + CO + Fe2+ + 3 [Oxidized NADPH---hemoprotein reductase] + 3 H2O (R00311, EC 1.14.14.18). Catalysed by heme oxygenase 1: HMOX1 (110075944); heme oxygenase 2: HMOX2 (110089101).
Heme <=> Cytochrome c. Cytochrome c <=> Apocytochrome c + Heme (R02480, EC 4.4.1.17). Catalysed by cytochrome c heme-lyase: HCCS (110076505).
Heme <=> Heme O. Heme + H2O + trans,trans-Farnesyl diphosphate <=> Heme O + Diphosphate (R07411, EC 2.5.1.141). Catalysed by heme o synthase: 110070378.
Heme O <=> Heme A. Heme O + H2O + 2 Acceptor <=> Heme A + 2 Reduced acceptor (R07412, EC 1.17.99.9). Catalysed by heme a synthase: COX15 (110084033).
L-Proline <=> Hydroxyproline. L-Proline + 2-Oxoglutarate + Oxygen <=> Hydroxyproline + Succinate + CO2 (R01252, EC 1.14.11.2). Catalysed by prolyl 4-hydroxylase: P4HA1 (110073699), P4HA3 (110078142), P4HA2 (110086688).
Hydroxyproline <=> L-1-Pyrroline-3-hydroxy-5-carboxylate. Hydroxyproline + NAD+ <=> L-1-Pyrroline-3-hydroxy-5-carboxylate + NADH + H+ (R03291, EC 1.5.1.2). Catalysed by pyrroline-5-carboxylate reductase: 110071583, PYCR1.
Hydroxyproline <=> L-1-Pyrroline-3-hydroxy-5-carboxylate. Hydroxyproline + NADP+ <=> L-1-Pyrroline-3-hydroxy-5-carboxylate + NADPH + H+ (R03293, EC 1.5.1.2). Catalysed by pyrroline-5-carboxylate reductase: 110071583, PYCR1.
Hydroxyproline <=> L-1-Pyrroline-3-hydroxy-5-carboxylate. Hydroxyproline + Quinone <=> L-1-Pyrroline-3-hydroxy-5-carboxylate + Hydroquinone (R03295, EC 1.5.5.3). Catalysed by hydroxyproline dehydrogenase: PRODH2 (110078478).
alpha-D-Ribose 1-phosphate <=> D-Ribose 5-phosphate (R01057, EC 5.4.2.2, 5.4.2.7). Catalysed by phosphoglucomutase: PGM1; phosphoglucomutase / phosphopentomutase: PGM2.
UMP <=> UTP. UTP + H2O <=> UMP + Diphosphate (R00662, EC 3.6.1.9, 3.6.1.-). Catalysed by ectonucleotide pyrophosphatase/phosphodiesterase family member 1/3: ENPP1, ENPP3; putative bifunctional nucleoside triphosphate pyrophosphatase / methyltransferase: ASMTL.
UMP <=> Uridine. UMP + H2O <=> Uridine + Orthophosphate (R00963, EC 3.1.3.5). Catalysed by 5'-nucleotidase: NT5DC4, NT5C1B, 110076563, NT5C2, NT5C1A, NT5M; 5'-nucleotidase: NT5E.
UMP <=> Uridine. UTP + Uridine <=> UDP + UMP (R00967). Catalysed by uridine kinase: UCK1, 110086994, UCKL1, UCK2.
UMP <=> Uridine. GTP + Uridine <=> GDP + UMP (R00968, EC 2.7.1.48). Catalysed by uridine kinase: UCK1, 110086994, UCKL1, UCK2.
UMP <=> Uridine. ITP + Uridine <=> IDP + UMP (R00970). Catalysed by uridine kinase: UCK1, 110086994, UCKL1, UCK2.
UMP <=> Uridine. dGTP + Uridine <=> dGDP + UMP (R01880). Catalysed by uridine kinase: UCK1, 110086994, UCKL1, UCK2.
UMP <=> Uridine. dTTP + Uridine <=> dTDP + UMP (R02097). Catalysed by uridine kinase: UCK1, 110086994, UCKL1, UCK2.
UMP <=> Uridine. dCTP + Uridine <=> dCDP + UMP (R02327). Catalysed by uridine kinase: UCK1, 110086994, UCKL1, UCK2.
UMP <=> Uridine. dUTP + Uridine <=> dUDP + UMP (R02332). Catalysed by uridine kinase: UCK1, 110086994, UCKL1, UCK2.
Riboflavin <=> FMN. FMN + H2O <=> Riboflavin + Orthophosphate (R00548, EC 3.1.3.2). Catalysed by tartrate-resistant acid phosphatase type 5: ACP5 (110077959); low molecular weight phosphotyrosine protein phosphatase: ACP1; lysosomal acid phosphatase: ACP2 (110082012).
FAD <=> FMN. FAD + H2O <=> AMP + FMN (R00160, EC 3.6.1.9). Catalysed by ectonucleotide pyrophosphatase/phosphodiesterase family member 1/3: ENPP1, ENPP3.
Thiamin diphosphate <=> Thiamin monophosphate. Thiamin diphosphate + H2O <=> Thiamin monophosphate + Orthophosphate (R00615, EC 3.6.1.15). Catalysed by nucleoside-triphosphatase: NTPCR.
Thiamin diphosphate <=> Thiamin triphosphate. Thiamin triphosphate + H2O <=> Thiamin diphosphate + Orthophosphate (R00618, EC 3.6.1.28). Catalysed by thiamine-triphosphatase: THTPA (110087822).
Thiamin diphosphate <=> Thiamin triphosphate. Thiamin diphosphate + ADP <=> Thiamin triphosphate + AMP (R11319, EC 2.7.4.3). Catalysed by adenylate kinase: AK1, AK5, AK8, AK7, ALKBH7, AK2, 110084419, AK4.
1-Phosphatidyl-D-myo-inositol <=> Inositol 1-phosphate. 1-Phosphatidyl-D-myo-inositol + H2O <=> Inositol 1-phosphate + 1,2-Diacyl-sn-glycerol (R03332, EC 3.1.4.11, 4.6.1.13). Catalysed by phosphatidylinositol phospholipase C, gamma-1: 110070157, PLCG1; 1-phosphatidylinositol phosphodiesterase: 110071763; phosphatidylinositol phospholipase C, delta: PLCD4, PLCD3, PLCD1; phosphatidylinositol phospholipase C, beta: PLCB2, PLCB3, PLCB4, PLCB1; phosphatidylinositol phospholipase C, gamma-2: PLCG2; phosphatidylinositol phospholipase C, epsilon: PLCE1; phosphatidylinositol phospholipase C, zeta: PLCZ1, 110084675; phosphatidylinositol phospholipase C, eta: PLCH1, PLCH2.
Inositol 1-phosphate <=> myo-Inositol. Inositol 1-phosphate + H2O <=> myo-Inositol + Orthophosphate (R01185, EC 3.1.3.25). Catalysed by myo-inositol-1(or 4)-monophosphatase: IMPA1, IMPA2.
myo-Inositol + CDP-diacylglycerol <=> 1-Phosphatidyl-D-myo-inositol. CDP-diacylglycerol + myo-Inositol <=> CMP + 1-Phosphatidyl-D-myo-inositol (R01802, EC 2.7.8.11). Catalysed by CDP-diacylglycerol--inositol 3-phosphatidyltransferase: CDIPT (110081835).
1-Phosphatidyl-D-myo-inositol <=> 1-Phosphatidyl-1D-myo-inositol 3-phosphate. ATP + 1-Phosphatidyl-D-myo-inositol <=> ADP + 1-Phosphatidyl-1D-myo-inositol 3-phosphate (R03362, EC 2.7.1.137, 2.7.1.154). Catalysed by phosphatidylinositol 3-kinase: PIK3C3 (110091014); phosphatidylinositol-4-phosphate 3-kinase: PIK3C2B (110079700), PIK3C2A (110083988).
1-Phosphatidyl-D-myo-inositol <=> 1-Phosphatidyl-1D-myo-inositol 3-phosphate. 1-Phosphatidyl-1D-myo-inositol 3-phosphate + H2O <=> 1-Phosphatidyl-D-myo-inositol + Orthophosphate (R03363, EC 3.1.3.64, 3.1.3.67). Catalysed by myotubularin: MTM1 (110082985); phosphatidylinositol-3,4,5-trisphosphate 3-phosphatase and dual-specificity protein phosphatase PTEN: PTEN (110083120).
1-Phosphatidyl-D-myo-inositol <=> 1-Phosphatidyl-1D-myo-inositol 4-phosphate. 1-Phosphatidyl-1D-myo-inositol 4-phosphate + H2O <=> 1-Phosphatidyl-D-myo-inositol + Orthophosphate (R11680, EC 3.1.3.-). Catalysed by phosphatidylinositol 4-phosphatase: SACM1L (110084875); phosphatidylinositol 4-phosphatase: INPP5F (110075331).
1-Phosphatidyl-1D-myo-inositol 4-phosphate <=> 1-Phosphatidyl-D-myo-inositol 4,5-bisphosphate. 1-Phosphatidyl-D-myo-inositol 4,5-bisphosphate + H2O <=> 1-Phosphatidyl-1D-myo-inositol 4-phosphate + Orthophosphate (R04404, EC 3.1.3.36). Catalysed by inositol polyphosphate 5-phosphatase INPP5B/F: INPP5B (110082772), OCRL (110084940); inositol polyphosphate 5-phosphatase INPP5E: INPP5E (110079694); synaptojanin: SYNJ1 (110080388), SYNJ2 (110087755).
1-Phosphatidyl-1D-myo-inositol 4-phosphate <=> 1-Phosphatidyl-1D-myo-inositol 3,4-bisphosphate. ATP + 1-Phosphatidyl-1D-myo-inositol 4-phosphate <=> ADP + 1-Phosphatidyl-1D-myo-inositol 3,4-bisphosphate (R05795, EC 2.7.1.154). Catalysed by phosphatidylinositol-4-phosphate 3-kinase: PIK3C2B, PIK3C2A.
1-Phosphatidyl-1D-myo-inositol 3,4-bisphosphate <=> 1-Phosphatidyl-1D-myo-inositol 3-phosphate. 1-Phosphatidyl-1D-myo-inositol 3,4-bisphosphate + H2O <=> 1-Phosphatidyl-1D-myo-inositol 3-phosphate + Orthophosphate (R07299, EC 3.1.3.66). Catalysed by inositol polyphosphate-4-phosphatase: INPP4B, INPP4A.
(GlcN)1 (Ino-P)1 <=> 6-(alpha-D-glucosaminyl)-1D-myo-inositol. G00144 + H2O <=> 6-(alpha-D-glucosaminyl)-1D-myo-inositol + Phosphatidate (R06623, EC 3.1.4.50). Catalysed by glycosylphosphatidylinositol phospholipase D: GPLD1 (110072878).
(GlcN)1 (Ino(acyl)-P)1 (Man)4 (EtN)1 (P)1 <=> (GlcN)1 (Ino(acyl)-P)1 (Man)4 (EtN)2 (P)2. Phosphatidylethanolamine + G00140 <=> 1,2-Diacyl-sn-glycerol + G00141 (R05923, EC 2.7.-.-). Catalysed by GPI ethanolamine phosphate transferase 2/3 subunit F: PIGF; GPI ethanolamine phosphate transferase 3 subunit O: PIGO.
(GlcN)1 (Ino(acyl)-P)1 (Man)4 (EtN)2 (P)2 <=> (GlcN)1 (Ino(acyl)-P)1 (Man)4 (EtN)3 (P)3. Phosphatidylethanolamine + G00141 <=> 1,2-Diacyl-sn-glycerol + G00151 (R05924, EC 2.7.-.-). Catalysed by GPI ethanolamine phosphate transferase 2/3 subunit F: PIGF; ethanolamine phosphate transferase 2 subunit G: PIGG.
Menaquinone <=> Menaquinol. Menaquinone + H+ + NADH <=> Menaquinol + NAD+ (R02964, EC 1.6.5.2). Catalysed by NAD(P)H dehydrogenase (quinone): NQO1 (110076279).
2-Polyprenyl-6-methoxyphenol <=> 2-Polyprenyl-6-methoxy-1,4-benzoquinone. 2-Polyprenyl-6-methoxyphenol + Oxygen <=> 2-Polyprenyl-6-methoxy-1,4-benzoquinone + H2O (R08773, EC 1.14.13.-). Catalysed by 4-hydroxy-3-polyprenylbenzoate 5-hydroxylase / 2-methoxy-6-polyprenylphenol 4-hydroxylase: COQ6.
2-Polyprenyl-6-methoxy-1,4-benzoquinone <=> 2-Polyprenyl-3-methyl-6-methoxy-1,4-benzoquinone. 2-Polyprenyl-6-methoxy-1,4-benzoquinone + S-Adenosyl-L-methionine <=> 2-Polyprenyl-3-methyl-6-methoxy-1,4-benzoquinone + S-Adenosyl-L-homocysteine (R08774). Catalysed by 2-methoxy-6-polyprenyl-1,4-benzoquinol methylase: COQ5.
2-Polyprenyl-3-methyl-6-methoxy-1,4-benzoquinone <=> 2-Polyprenyl-3-methyl-5-hydroxy-6-methoxy-1,4-benzoquinone. 2-Polyprenyl-3-methyl-6-methoxy-1,4-benzoquinone + Reduced acceptor + Oxygen <=> 2-Polyprenyl-3-methyl-5-hydroxy-6-methoxy-1,4-benzoquinone + Acceptor + H2O (R08775, EC 1.14.13.-). Catalysed by 3-demethoxyubiquinol 3-hydroxylase: COQ7.
UDP-glucose <=> D-Glucose 1-phosphate. UDP-glucose + H2O <=> UMP + D-Glucose 1-phosphate (R00287, EC 3.6.1.9). Catalysed by ectonucleotide pyrophosphatase/phosphodiesterase family member 1/3: ENPP1, ENPP3.
Sucrose <=> D-Glucose + D-Fructose. Sucrose + H2O <=> D-Fructose + D-Glucose (R00801, EC 3.2.1.20). Catalysed by maltase-glucoamylase: SI; lysosomal alpha-glucosidase: 110084704, GAA (110090137); neutral alpha-glucosidase C: GANC (110079038).
D-Glucose 1-phosphate <=> alpha-D-Glucose 1,6-bisphosphate. 3-Phospho-D-glyceroyl phosphate + D-Glucose 1-phosphate <=> 3-Phospho-D-glycerate + alpha-D-Glucose 1,6-bisphosphate (R01660, EC 2.7.1.106). Catalysed by glucose-1,6-bisphosphate synthase: PGM2L1 (110078114).
alpha,alpha-Trehalose <=> D-Glucose. alpha,alpha-Trehalose + H2O <=> 2 D-Glucose (R00010, EC 3.2.1.28). Catalysed by alpha,alpha-trehalase: TREH (110079607).
Cellobiose <=> D-Glucose. Cellobiose + H2O <=> 2 D-Glucose (R00306, EC 3.2.1.21). Catalysed by beta-glucosidase: 110087294, 110087297; beta-glucosidase: LCTL.
Cellodextrin <=> Cellobiose. Cellodextrin + (n-2) H2O <=> (n-2) D-Glucose + Cellobiose (R02887, EC 3.2.1.21). Catalysed by beta-glucosidase: 110087294, 110087297; beta-glucosidase: LCTL.
beta-D-Glucoside <=> D-Glucose. beta-D-Glucoside + H2O <=> D-Glucose + ROH (R03527, EC 3.2.1.21). Catalysed by beta-glucosidase: 110087294, 110087297; beta-glucosidase: LCTL.
UDP-glucuronate <=> D-Glucuronate. UDP-glucuronate + H2O <=> UDP + D-Glucuronate (R08615, EC 2.4.1.17). Catalysed by glucuronosyltransferase: 110070666, 110086102, 110086107, 110086331.
